Pseudomonas_SEED_model (SystemsBioinformatics/pub-data): Phosphonate and phosphinate metabolism
Organism: Pseudomonas putida KT2440
3 reactions and 3 genes.
The model file names no subsystems; reactions are grouped by the subsystem or pathway that their identifiers have in BiGG, VMH, KEGG or MetaCyc, so a group may be only a fragment of its pathway.

- CTP + Ciliatine ⇌ PPi + H+ + CMPciliatine in the cytosol_0. CTP ethanolamine phosphate cytidylyltransferase (EC 2.7.7.14), encoded by PP_4810. PROTEIN_ASSOCIATION:PP_4810
- Pyruvate + Ciliatine ⇌ L-Alanine + Phosphonoacetaldehyde in the cytosol_0. 2 Aminoethylphosphonate pyruvate aminotransferase (EC 2.6.1.37), encoded by PP_2209. PROTEIN_ASSOCIATION:PP_2209
- H2O + Phosphonoacetaldehyde → H+ + Phosphate + Acetaldehyde in the cytosol_0. 2 Phosphonoacetaldehyde phosphonohydrolase (EC 3.11.1.1), encoded by PP_2208. PROTEIN_ASSOCIATION:PP_2208

Genes: PP_4810, PP_2208, PP_2209